Pichia pastoris genome-scale metabolic model (pkocabas80/iPichia2): Phospholipid Metabolism
Organism: Komagataella pastoris
20 reactions and 18 genes.

- H2O + phosphatidylcholine, yeast-specific -> h+ + average fatty acid + 1-acyl-sn-glycerol-3-phosphocholine, yeast-specific in the extracellular space. phospholipase B (phosphatidylcholine), yeast-specific (extracellular) (EC 3.1.1.4), encoded by PAS_chr2-1_0466.
- H2O + 1-acyl-sn-glycerol-3-phosphocholine, yeast-specific -> h+ + average fatty acid + sn-glycero-3-phosphocholine in the extracellular space. phospholipase B (1-Acyl-sn-glycerol-3-phosphocholine), yeast-specific (extracellular), encoded by PAS_chr4_0153.
- H2O + dihydroxyacetone phosphate -> phosphate + dihydroxyacetone in the vacuole. alkaline phosphatase (EC 3.1.3.1), encoded by PAS_chr2-2_0084.
- H2O + 1-acyl-sn-glycero-3-phosphoethanolamine -> h+ + average fatty acid + sn-glycero-3-phosphoethanolamine in the cytosol. Lysophospholipase L (acyl-glycerophosphoethanolamine) (EC 3.1.1.5), encoded by PAS_chr4_0153.
- H2O + sn-glycero-3-phosphoethanolamine -> h+ + glycerol 3-phosphate + ethanolamine in the cytosol. Glycerophosphodiester phosphodiesterase (Glycerophosphoethanolamine) (EC 3.1.4.46), encoded by PAS_chr2-2_0314.
- ATP + ethanolamine -> h+ + ADP + ethanolamine phosphate in the cytosol. Ethanolamine kinase (EC 2.7.1.82), encoded by PAS_chr1-4_0390.
- h+ + CTP + ethanolamine phosphate -> diphosphate + cdp-ethanolamine in the cytosol. phosphoethanolamine cytidyltransferase (EC 2.7.7.14), encoded by PAS_chr4_0408.
- H2O + phosphatidylcholine, yeast-specific -> h+ + average fatty acid + 1-acyl-sn-glycerol-3-phosphocholine, yeast-specific in the cytosol. phospholipase A2 (EC 3.1.1.4), encoded by PAS_chr4_0153.
- H2O + 1-acyl-sn-glycerol-3-phosphocholine, yeast-specific -> h+ + sn-glycero-3-phosphocholine + average fatty acid in the cytosol. lysophospholipase (EC 3.1.1.5), encoded by PAS_chr4_0153.
- glycerol 3-phosphate + cdp-diacylglycerol <-> h+ + CMP + phosphatidylglycerophosphate, yeast-specific in the mitochondria. CDP-diacylglycerol--serine O-phosphatidyltransferae, yeast-specific, mitochondrial (EC 2.7.8.5), encoded by PAS_chr1-3_0238.
- H2O + phosphatidylglycerophosphate, yeast-specific -> phosphate + phosphatidylglycerol, yeast-specific in the mitochondria. phosphatidylglycerol phosphate phosphatase A, yeast-specific, mitochondrial (EC 3.1.3.27), encoded by PAS_chr1-4_0572.
- ATP + choline -> h+ + ADP + choline phosphate in the cytosol. Choline kinase (EC 2.7.1.32), encoded by PAS_chr1-4_0390.
- H2O + 1d-myo-inositol 1-phosphate -> phosphate + myo-inositol in the cytosol. myo-inositol 1-phosphatase (EC 3.1.3.25), encoded by PAS_chr4_0730.
- H2O + 1-phosphatidyl-d-myo-inositol 4,5-bisphosphate, yeast-specific -> h+ + 1,2-diacylglycerol, yeast-specific + 1d-myo-inositol 1,4,5-trisphosphate in the cytosol. 1-phosphatidylinositol-4,5-bisphosphate phosphodiesterase, yeast-specific (EC 3.1.4.11), encoded by PAS_chr4_0700.
- H2O + 1,2-diacylglycerol, yeast-specific -> h+ + average fatty acid + monoacylglycerol in the cytosol. Diacylglycerol acyl-hydrolase (EC 3.1.1.3), encoded by PAS_chr1-1_0465.
- H2O + 1-phosphatidyl-d-myo-inositol 4,5-bisphosphate, yeast-specific -> phosphate + 1-phosphatidyl-1d-myo-inositol 4-phosphate in the cytosol. 1-phosphatidylinositol-4,5-bisphosphate 5-phosphatase, yeast-specific (EC 3.1.3.36), encoded by PAS_chr1-3_0235 or PAS_chr2-1_0424 or PAS_chr2-1_0178.
- h+ + phosphatidylserine, yeast-specific -> CO2 + phosphatidylethanolamine, yeast-specific in the Golgi Apparatus. phosphatidylserine decarboxylase, yeast-specific, Golgi (EC 4.1.1.65), encoded by PAS_chr3_1127.
- h+ + phosphatidylserine, yeast-specific -> CO2 + phosphatidylethanolamine, yeast-specific in the mitochondria. phosphatidylserine decarboxylase, yeast-specific, mitochondrial (EC 4.1.1.65), encoded by PAS_chr1-4_0019.
- h+ + NADPH + 1-acyl-glycerone 3-phosphate, yeast-specific -> NADP+ + 1-acyl-sn-glycerol 3-phosphate in the cytosol. acyldihydroxyacetonephosphate reductase, yeast-specific (EC 1.1.1.101), encoded by PAS_chr2-2_0063.
- ATP + phosphatidyl-1d-myo-inositol, yeast-specific -> h+ + ADP + 1-phosphatidyl-1d-myo-inositol 4-phosphate in the cytosol. phosphatidylinositol 4-kinase, yeast-specific (EC 2.7.1.67), encoded by PAS_chr1-3_0100.